RPMI_8226 (SysBioChalmers/EnzymeConstrained_humanModels): Beta oxidation of even-chain fatty acids (peroxisomal)
Organism: Homo sapiens
31 reactions and 9 genes.

1. HMR 3053
   12,15,18,21-tetracosatetraenoyl-CoA + 11 CoA + 11 H2O + 11 NAD+ + 7 O2 → 12 acetyl-CoA + 11 H+ + 7 H2O2 + 11 NADH  (peroxisome)

2. Acyl Coenzyme A Oxidase, EC 1.3.3.6
   hexacosanoyl-CoA + O2 → (2E)-hexacosenoyl-CoA + H2O2  (peroxisome)
   Genes: ACOX3 or ACOX1
   Evidence: PMID 7876265, 17458872

3. Acyl Coenzyme A Oxidase, EC 1.3.3.6
   O2 + tetracosanoyl-CoA → (2E)-tetracosenoyl-CoA + H2O2  (peroxisome)
   Genes: ACOX3 or ACOX1

4. Enoyl Coenzyme A Hydratase, EC 4.2.1.17
   (2E)-tetracosenoyl-CoA + H2O → 3-hydroxytetracosanoyl-CoA  (peroxisome)
   Genes: HADHA and EHHADH and ECI1 and ECI2

5. 3-Hydroxyacyl Coenzyme A Dehydrogenase, EC 1.1.1.35, 1.1.1.211
   3-hydroxytetracosanoyl-CoA + NAD+ → 3-oxotetracosanoyl-CoA + H+ + NADH  (peroxisome)
   Genes: ACAA1 and EHHADH and HSD17B4

6. Acetyl Coenzyme A C-Acyltransferase, EC 2.3.1.16
   3-oxotetracosanoyl-CoA + CoA → acetyl-CoA + docosanoyl-CoA  (peroxisome)
   Genes: ACAA1 and MYO5B

7. Acyl Coenzyme A Oxidase, EC 1.3.3.6
   docosanoyl-CoA + O2 → (2E)-docosenoyl-CoA + H2O2  (peroxisome)
   Genes: ACOX3 or ACOX1

8. Acyl Coenzyme A Oxidase, EC 1.3.3.6
   eicosanoyl-CoA + O2 → (2E)-eicosenoyl-CoA + H2O2  (peroxisome)
   Genes: ACOX3 or ACOX1

9. HMR_3074, EC 1.3.3.6
   O2 + stearoyl-CoA → (2E)-octadecenoyl-CoA + H2O2  (peroxisome)
   Genes: ACOX3 or ACOX1

10. HMR_3078, EC 1.3.3.6
   O2 + palmitoyl-CoA → (2E)-hexadecenoyl-CoA + H2O2  (peroxisome)
   Genes: ACOX3 or ACOX1
   Evidence: PMID 17603022, 6240978, 7876265

11. HMR_3079, EC 4.2.1.17
   (2E)-hexadecenoyl-CoA + H2O → (S)-3-hydroxyhexadecanoyl-CoA  (peroxisome)
   Genes: HADHA and EHHADH and ECI1 and ECI2
   Evidence: PMID 8012501, 8188243

12. HMR_3080, EC 1.1.1.35, 1.1.1.211
   (S)-3-hydroxyhexadecanoyl-CoA + NAD+ → 3-oxopalmitoyl-CoA + H+ + NADH  (peroxisome)
   Genes: ACAA1 and EHHADH and HSD17B4
   Evidence: PMID 10231530, 10329704, 1550553, 1651711, 7150615, 8188243, 8687463, 9553139

13. HMR_3081, EC 2.3.1.16
   3-oxopalmitoyl-CoA + CoA → acetyl-CoA + myristoyl-CoA  (peroxisome)
   Genes: ACAA1 and MYO5B
   Evidence: PMID 10706581, 1121274, 1679347, 3194209, 6378901, 8241273

14. HMR_3082, EC 1.3.3.6
   myristoyl-CoA + O2 → (2E)-tetradecenoyl-CoA + H2O2  (peroxisome)
   Genes: ACOX3 or ACOX1
   Evidence: PMID 17603022, 6240978, 7876265

15. HMR_3083, EC 4.2.1.17
   (2E)-tetradecenoyl-CoA + H2O → (S)-3-hydroxytetradecanoyl-CoA  (peroxisome)
   Genes: HADHA and EHHADH and ECI1 and ECI2
   Evidence: PMID 8012501, 8188243

16. HMR_3084, EC 1.1.1.35, 1.1.1.211
   (S)-3-hydroxytetradecanoyl-CoA + NAD+ → 3-oxotetradecanoyl-CoA + H+ + NADH  (peroxisome)
   Genes: ACAA1 and EHHADH and HSD17B4
   Evidence: PMID 10231530, 10329704, 1550553, 1651711, 7150615, 8188243, 8687463, 9553139

17. HMR_3085, EC 2.3.1.16
   3-oxotetradecanoyl-CoA + CoA → acetyl-CoA + lauroyl-CoA  (peroxisome)
   Genes: ACAA1 and MYO5B
   Evidence: PMID 1121274, 1679347, 3194209, 6378901, 8241273

18. HMR_3086, EC 1.3.3.6
   lauroyl-CoA + O2 → (2E)-dodecenoyl-CoA + H2O2  (peroxisome)
   Genes: ACOX3 or ACOX1
   Evidence: PMID 17603022, 6240978, 7876265

19. HMR_3087, EC 4.2.1.17
   (2E)-dodecenoyl-CoA + H2O → (S)-3-hydroxydodecanoyl-CoA  (peroxisome)
   Genes: HADHA and EHHADH and ECI1 and ECI2
   Evidence: PMID 8012501, 8188243

20. HMR_3088, EC 1.1.1.35, 1.1.1.211
   (S)-3-hydroxydodecanoyl-CoA + NAD+ → 3-oxododecanoyl-CoA + H+ + NADH  (peroxisome)
   Genes: ACAA1 and EHHADH and HSD17B4
   Evidence: PMID 10231530, 10329704, 1550553, 1651711, 7150615, 8188243, 8687463, 9553139

21. HMR_3089, EC 2.3.1.16
   3-oxododecanoyl-CoA + CoA → acetyl-CoA + decanoyl-CoA  (peroxisome)
   Genes: ACAA1 and MYO5B
   Evidence: PMID 1121274, 1679347, 3194209, 6378901, 8241273

22. HMR_3090, EC 1.3.3.6
   decanoyl-CoA + O2 → (2E)-decenoyl-CoA + H2O2  (peroxisome)
   Genes: ACOX3 or ACOX1
   Evidence: PMID 17603022, 6240978, 7876265

23. Acyl Coenzyme A Oxidase, EC 1.3.3.6
   O2 + octanoyl-CoA → (2E)-octenoyl-CoA + H2O2  (peroxisome)
   Genes: ACOX3 or ACOX1
   Evidence: PMID 13295225, 3597357

24. Enoyl Coenzyme A Hydratase, EC 4.2.1.17
   (2E)-octenoyl-CoA + H2O → (S)-hydroxyoctanoyl-CoA  (peroxisome)
   Genes: HADHA and EHHADH and ECI1 and ECI2
   Evidence: PMID 8012501, 8188243, 13295248

25. 3-Hydroxyacyl Coenzyme A Dehydrogenase, EC 1.1.1.35, 1.1.1.211
   (S)-hydroxyoctanoyl-CoA + NAD+ → 3-oxooctanoyl-CoA + H+ + NADH  (peroxisome)
   Genes: ACAA1 and EHHADH and HSD17B4
   Evidence: PMID 10231530, 10329704, 1550553, 1651711, 7150615, 8188243, 8687463, 9553139

26. Acetyl Coenzyme A C-Acyltransferase, EC 2.3.1.16
   3-oxooctanoyl-CoA + CoA → acetyl-CoA + hexanoyl-CoA  (peroxisome)
   Genes: ACAA1 and MYO5B
   Evidence: PMID 1121274, 1679347, 3194209, 6378901, 8241273, 1550553

27. Acyl Coenzyme A Oxidase, EC 1.3.3.6
   hexanoyl-CoA + O2 → (2E)-hexenoyl-CoA + H2O2  (peroxisome)
   Genes: ACOX3 or ACOX1
   Evidence: PMID 13295225, 3597357

28. Enoyl Coenzyme A Hydratase, EC 4.2.1.17
   (2E)-hexenoyl-CoA + H2O → (S)-hydroxyhexanoyl-CoA  (peroxisome)
   Genes: HADHA and EHHADH and ECI1 and ECI2
   Evidence: PMID 8012501, 8188243

29. 3-Hydroxyacyl Coenzyme A Dehydrogenase, EC 1.1.1.35, 1.1.1.211
   (S)-hydroxyhexanoyl-CoA + NAD+ → 3-oxohexanoyl-CoA + H+ + NADH  (peroxisome)
   Genes: ACAA1 and EHHADH and HSD17B4
   Evidence: PMID 10231530, 10329704, 1550553, 1651711, 7150615, 8188243, 8687463, 9553139

30. Acetyl Coenzyme A C-Acyltransferase, EC 2.3.1.16
   3-oxohexanoyl-CoA + CoA → acetyl-CoA + butyryl-CoA  (peroxisome)
   Genes: ACAA1 and MYO5B
   Evidence: PMID 10806397, 1121274, 1679347, 1735445, 1979337, 2048733, 3194209, 6378901, 8241273, 1550553

31. Acyl Coenzyme A Oxidase, EC 1.3.3.6
   butyryl-CoA + O2 → crotonyl-CoA + H2O2  (peroxisome)
   Genes: ACOX3 or ACOX1
   Evidence: PMID 13295225, 3597357